One subsystem of Path2Models BMID000000140407, a genome-scale metabolic model of Streptococcus pyogenes serotype M12 (strain MGAS9429): 1 reaction and 1 gene.
The model assigns no subsystems; reactions are grouped by the KEGG pathway of their KEGG reaction, so a group may be only a fragment of its pathway. Arrows are two-way because the pipeline did not curate directions.

1. Penicillin hydrolase, EC 3.5.2.6
   H2O + penicillin <=> penicilloic acid  (intracellular)
   Genes: MGAS9429_Spy0010

Subsystem: Penicillin and cephalosporin biosynthesis